Transport in Bacteroidales bacterium UBA1745
Subsystem of 1950427.0 (lanl/friendlyNets), a genome-scale metabolic model of Bacteroidales bacterium UBA1745. It holds 106 reactions and 58 genes.
The model file names no subsystems; reactions are grouped by the subsystem or pathway that their identifiers have in BiGG, VMH, KEGG or MetaCyc, so a group may be only a fragment of its pathway.

- H+ [extracellular space] + Adenosine [extracellular space] <-> Adenosine [cytosol] + H+ [cytosol]. ADNt2r, encoded by MDA3821779.1.
- Fumarate [extracellular space] + H+ [extracellular space] <-> Fumarate [cytosol] + H+ [cytosol]. Transport of dicarboxylates, extracellular (EC 2.A.56.-.-), encoded by MDA3822012.1.
- H2 [cytosol] + Ubiquinone-8 [cytosol] + 2 H+ [cytosol] -> Ubiquinol-8 [cytosol] + 2 H+ [extracellular space]. hydrogenase (ubiquinone-8: 2 protons) (periplasm) (EC 1.18.99.1), encoded by MDA3821933.1 or MDA3823630.1.
- Succinate [extracellular space] + H+ [extracellular space] <-> Succinate [cytosol] + H+ [cytosol]. Transport of succinate, extracellular (EC 2.A.56.-.-), encoded by MDA3822012.1.
- L-alanylglycine [extracellular space] + H2O [cytosol] + ATP [cytosol] -> L-alanylglycine [cytosol] + ADP [cytosol] + Phosphate [cytosol] + H+ [cytosol]. oligopeptide-transporting ATPase (EC 3.6.3.23, 3.A.1.5.-), encoded by MDA3822287.1.
- Deoxyuridine [extracellular space] + H+ [extracellular space] <-> Deoxyuridine [cytosol] + H+ [cytosol]. deoxyuridine transport in via proton symport (periplasm), encoded by MDA3821779.1.
- ala-L-Thr-L [extracellular space] + H2O [cytosol] + ATP [cytosol] -> ala-L-Thr-L [cytosol] + ADP [cytosol] + Phosphate [cytosol] + H+ [cytosol]. Dipeptide transport via ABC system (ala-thr) (EC 3.A.1.5.-), encoded by MDA3822287.1.
- PPi [cytosol] + H+ [cytosol] -> PPi [extracellular space] + H+ [extracellular space]. phosphate ABC transporter permease protein, encoded by MDA3821604.1.
- ala-L-glu-L [extracellular space] + H2O [cytosol] + ATP [cytosol] -> ala-L-glu-L [cytosol] + ADP [cytosol] + Phosphate [cytosol] + H+ [cytosol]. Dipeptide transport via ABC system (ala-glu) (EC 3.A.1.5.-), encoded by MDA3822287.1.
- Salicin [extracellular space] + Phosphoenolpyruvate [cytosol] <-> Salicin-6P [cytosol] + Pyruvate [cytosol]. salicin transport via PEP:Pyr PTS, encoded by MDA3821947.1 or MDA3821686.1.
- GLUM [extracellular space] + Phosphoenolpyruvate [cytosol] <-> D-Glucosamine phosphate [cytosol] + Pyruvate [cytosol]. D-glucosamine transport via PEP:Pyr PTS, encoded by MDA3821947.1 or MDA3821686.1.
- D-Fructose [extracellular space] + Phosphoenolpyruvate [cytosol] <-> D-fructose-1-phosphate [cytosol] + Pyruvate [cytosol]. D-fructose transport via PEP:Pyr PTS, encoded by MDA3821947.1 or MDA3821686.1.
- D-Mannitol [extracellular space] + Phosphoenolpyruvate [cytosol] <-> D-mannitol-1-phosphate [cytosol] + Pyruvate [cytosol]. mannitol transport via PEP:Pyr PTS, encoded by MDA3821947.1 or MDA3821686.1.
- Maltose [extracellular space] + Phosphoenolpyruvate [cytosol] <-> maltose-6-phosphate [cytosol] + Pyruvate [cytosol]. maltose transport via PEP:Pyr PTS, encoded by MDA3821947.1 or MDA3821686.1.
- Sucrose [extracellular space] + Phosphoenolpyruvate [cytosol] <-> 6-Phosphosucrose [cytosol] + Pyruvate [cytosol]. sucrose transport via PEP:Pyr PTS, encoded by MDA3821947.1 or MDA3821686.1.
- Dulcose [extracellular space] + Phosphoenolpyruvate [cytosol] <-> Galactitol 1-phosphate [cytosol] + Pyruvate [cytosol]. Galactitol transport via PEP:Pyr PTS, encoded by MDA3821947.1 or MDA3821686.1.
- N-Acetyl-D-glucosamine [extracellular space] + Phosphoenolpyruvate [cytosol] <-> N-Acetyl-D-glucosamine 6-phosphate [cytosol] + Pyruvate [cytosol]. N-Acetyl-D-glucosamine transport via PEP:Pyr PTS, encoded by MDA3821947.1 or MDA3821686.1.
- Ursin [extracellular space] + Phosphoenolpyruvate [cytosol] <-> Arbutin-6P [cytosol] + Pyruvate [cytosol]. arbutin transport via PEP:Pyr PTS, encoded by MDA3821947.1 or MDA3821686.1.
- Sorbitol [extracellular space] + Phosphoenolpyruvate [cytosol] <-> Sorbitol 6-phosphate [cytosol] + Pyruvate [cytosol]. D-sorbitol transport via PEP:Pyr PTS (periplasm), encoded by MDA3821947.1 or MDA3821686.1.
- D-Mannose [extracellular space] + Phosphoenolpyruvate [cytosol] <-> D-mannose-6-phosphate [cytosol] + Pyruvate [cytosol]. D-mannose transport via PEP:Pyr PTS, encoded by MDA3821947.1 or MDA3821686.1.
- D-Glucose [extracellular space] + Phosphoenolpyruvate [cytosol] <-> Pyruvate [cytosol] + D-glucose-6-phosphate [cytosol]. D-glucose transport via PEP:Pyr PTS, encoded by MDA3821947.1 or MDA3821686.1.
- TRHL [extracellular space] + Phosphoenolpyruvate [cytosol] <-> Pyruvate [cytosol] + Trehalose 6-phosphate [cytosol]. trehalose transport via PEP:Pyr PTS, encoded by MDA3821947.1 or MDA3821686.1.
- Cbl [extracellular space] + H2O [cytosol] + ATP [cytosol] -> Cbl [cytosol] + ADP [cytosol] + Phosphate [cytosol] + H+ [cytosol]. Cob(1)alamin transport via ABC system (periplasm) (EC 3.6.3.33), encoded by MDA3821552.1 or MDA3821600.1 or MDA3821551.1.
- Inosine [extracellular space] + H+ [extracellular space] <-> H+ [cytosol] + Inosine [cytosol]. INSt2r, encoded by MDA3821779.1.
- Glycerol-3-phosphate [extracellular space] + H2O [cytosol] + ATP [cytosol] -> ADP [cytosol] + Phosphate [cytosol] + H+ [cytosol] + Glycerol-3-phosphate [cytosol]. ATP phosphohydrolase (glycerol-3-phosphate-importing) (EC 3.6.3.20, 7.6.2.j), encoded by MDA3823012.1.
- Cytidine [extracellular space] + H+ [extracellular space] <-> H+ [cytosol] + Cytidine [cytosol]. Transport of cytidine, extracellular, encoded by MDA3821779.1.
- L-Leucine [extracellular space] + H2O [cytosol] + ATP [cytosol] -> L-Leucine [cytosol] + ADP [cytosol] + Phosphate [cytosol] + H+ [cytosol]. nonpolar-amino-acid-transporting ATPase (EC 3.6.3.22), encoded by MDA3822738.1.
- Thymidine [extracellular space] + H+ [extracellular space] <-> Thymidine [cytosol] + H+ [cytosol]. Transport of thymidine, extracellular, encoded by MDA3821779.1.
- L-Arabinose [extracellular space] + H+ [extracellular space] <-> L-Arabinose [cytosol] + H+ [cytosol]. L-arabinose transport via proton symport, encoded by MDA3822021.1.
- chromate [cytosol] + H+ [extracellular space] <-> chromate [extracellular space] + H+ [cytosol]. chromate transport out via proton antiport (EC 2.A.51.-.-), encoded by MDA3822418.1.
- Cys-Gly [extracellular space] + H2O [cytosol] + ATP [cytosol] -> Cys-Gly [cytosol] + ADP [cytosol] + Phosphate [cytosol] + H+ [cytosol]. oligopeptide-transporting ATPase (EC 3.6.3.23, 3.A.1.5.-), encoded by MDA3823006.1 or MDA3822287.1.
- NH3 [extracellular space] <-> NH3 [cytosol]. Ammonia transport via diffusion, encoded by MDA3823409.1 or MDA3821503.1.
- L-Arginine [extracellular space] + Ornithine [cytosol] <-> Ornithine [extracellular space] + L-Arginine [cytosol]. arginine/ornithine antiporter (periplasm), encoded by MDA3821808.1 or MDA3821807.1.
- K+ [extracellular space] + H+ [extracellular space] <-> K+ [cytosol] + H+ [cytosol]. potassium irreversible transport via proton symporter (EC 2.A.37.-.-), encoded by MDA3821399.1 or MDA3821398.1.
- Nicotinamide ribonucleotide [extracellular space] <-> Nicotinamide ribonucleotide [cytosol]. NMN permease (periplasm), encoded by MDA3822035.1.
- Gly-Met [extracellular space] + H2O [cytosol] + ATP [cytosol] -> Gly-Met [cytosol] + ADP [cytosol] + Phosphate [cytosol] + H+ [cytosol]. oligopeptide-transporting ATPase (EC 3.6.3.23, 3.A.1.5.-), encoded by MDA3822287.1.
- Phosphate [extracellular space] + H2O [cytosol] + ATP [cytosol] -> ADP [cytosol] + 2 Phosphate [cytosol] + H+ [cytosol]. phosphate-transporting ATPase (EC 3.6.3.27, 3.A.1.7.-, 7.3.2.1), encoded by MDA3822361.1.
- 0.5 O2 [cytosol] + 2.5 H+ [cytosol] + Ubiquinol-8 [cytosol] -> H2O [cytosol] + 2.5 H+ [extracellular space] + Ubiquinone-8 [cytosol]. cytochrome oxidase bo3 (ubiquinol-8: 2.5 protons), encoded by MDA3822668.1 or (MDA3823629.1 and (MDA3821933.1 or MDA3823630.1)).
- Deoxyadenosine [extracellular space] + H+ [extracellular space] <-> Deoxyadenosine [cytosol] + H+ [cytosol]. Transport of deoxyadenosine, extracellular, encoded by MDA3821779.1.
- Zn2+ [extracellular space] + H2O [cytosol] + ATP [cytosol] -> Zn2+ [cytosol] + ADP [cytosol] + Phosphate [cytosol] + H+ [cytosol]. zinc transport via ABC system (EC 3.A.1.15.-, 7.2.2.s), encoded by MDA3822905.1 or MDA3822904.1 or MDA3822906.1.
- Uridine [extracellular space] + H+ [extracellular space] <-> H+ [cytosol] + Uridine [cytosol]. Uridine permease, encoded by MDA3821779.1.
- ala-L-asp-L [extracellular space] + H2O [cytosol] + ATP [cytosol] -> ala-L-asp-L [cytosol] + ADP [cytosol] + Phosphate [cytosol] + H+ [cytosol]. oligopeptide-transporting ATPase (EC 3.6.3.23, 3.A.1.5.-), encoded by MDA3822287.1.
- Deoxycytidine [extracellular space] + H+ [extracellular space] <-> H+ [cytosol] + Deoxycytidine [cytosol]. Transport of deoxycytidine, extracellular, encoded by MDA3821779.1.
- Gly-Phe [extracellular space] + H2O [cytosol] + ATP [cytosol] -> ADP [cytosol] + Phosphate [cytosol] + H+ [cytosol] + Gly-Phe [cytosol]. Gly-Phe ABC transporters (EC 3.A.1.5.-), encoded by MDA3822287.1.
- Xylose [extracellular space] + H+ [extracellular space] <-> Xylose [cytosol] + H+ [cytosol]. D-xylose transport in via proton symport, encoded by MDA3823493.1 or MDA3823938.1 or MDA3822021.1.
- Gly-Cys [extracellular space] + H2O [cytosol] + ATP [cytosol] -> ADP [cytosol] + Phosphate [cytosol] + H+ [cytosol] + Gly-Cys [cytosol]. Gly-Cys ABC transporters (EC 3.A.1.5.-), encoded by MDA3824312.1 or MDA3822287.1.
- Deoxyguanosine [extracellular space] + H+ [extracellular space] <-> H+ [cytosol] + Deoxyguanosine [cytosol]. deoxyguanosine transport in via proton symport (periplasm), encoded by MDA3821779.1.
- NADH [cytosol] + 4.5 H+ [cytosol] + Ubiquinone-8 [cytosol] <-> NAD [cytosol] + 3.5 H+ [extracellular space] + Ubiquinol-8 [cytosol]. NADH dehydrogenase (ubiquinone-8 & 3.5 protons) (EC 1.6.5.3), encoded by MDA3822009.1 and MDA3822011.1 and MDA3822008.1 and (MDA3821454.1 or MDA3823945.1) and MDA3822010.1 and MDA3823946.1.
- Gly-Gln [extracellular space] + H2O [cytosol] + ATP [cytosol] -> ADP [cytosol] + Phosphate [cytosol] + H+ [cytosol] + Gly-Gln [cytosol]. oligopeptide-transporting ATPase (EC 3.6.3.23, 3.A.1.5.-), encoded by MDA3822287.1.
- Deoxyinosine [extracellular space] + H+ [extracellular space] <-> Deoxyinosine [cytosol] + H+ [cytosol]. deoxyinosine transport in via proton symport (periplasm), encoded by MDA3821779.1.
- Vitamin B12r [extracellular space] + H2O [cytosol] + ATP [cytosol] -> Vitamin B12r [cytosol] + ADP [cytosol] + Phosphate [cytosol] + H+ [cytosol]. ATP phosphohydrolase (vitamin B12-importing) (EC 3.6.3.33), encoded by MDA3821600.1.
- Galactose [extracellular space] + H+ [extracellular space] <-> H+ [cytosol] + Galactose [cytosol]. D-galactose transport in via proton symport, encoded by MDA3822021.1.
- Glycine [extracellular space] + Na+ [extracellular space] <-> Na+ [cytosol] + Glycine [cytosol]. glycine transport in via sodium symport (periplasm), encoded by MDA3821681.1.
- Fe2+ [cytosol] <-> Fe2+ [extracellular space]. iron (II) transport via diffusion (extracellular to periplasm), encoded by MDA3823542.1.
- Thyminose [extracellular space] + H2O [cytosol] + ATP [cytosol] -> Thyminose [cytosol] + ADP [cytosol] + Phosphate [cytosol] + H+ [cytosol]. monosaccharide-transporting ATPase (EC 3.6.3.17), encoded by MDA3821134.1.
- H2O [cytosol] + ATP [cytosol] + Maltose [extracellular space] -> ADP [cytosol] + Phosphate [cytosol] + H+ [cytosol] + Maltose [cytosol]. Maltose-ABC transport (EC 3.6.3.18, 3.6.3.19, 3.A.1.1.-), encoded by MDA3822189.1 or MDA3823700.1 or MDA3823229.1 or MDA3822190.1.
- Phosphate [cytosol] + H+ [cytosol] -> Phosphate [extracellular space] + H+ [extracellular space]. Inorganic phosphate transporter (EC 2.A.20.-.-), encoded by MDA3821604.1.
- Gly-Tyr [extracellular space] + H2O [cytosol] + ATP [cytosol] -> ADP [cytosol] + Phosphate [cytosol] + H+ [cytosol] + Gly-Tyr [cytosol]. Gly-Try ABC transporters (EC 3.A.1.5.-), encoded by MDA3822287.1.
- H+ [cytosol] + Na+ [extracellular space] <-> H+ [extracellular space] + Na+ [cytosol]. Proton sodium antiport, encoded by MDA3822474.1 or MDA3822054.1.
- Ala-Leu [extracellular space] + H2O [cytosol] + ATP [cytosol] -> ADP [cytosol] + Phosphate [cytosol] + H+ [cytosol] + Ala-Leu [cytosol]. oligopeptide-transporting ATPase (EC 3.6.3.23, 3.A.1.5.-), encoded by MDA3822287.1.
- gly-asp-L [extracellular space] + H2O [cytosol] + ATP [cytosol] -> ADP [cytosol] + Phosphate [cytosol] + H+ [cytosol] + gly-asp-L [cytosol]. oligopeptide-transporting ATPase (EC 3.6.3.23), encoded by MDA3822287.1.
- Phosphate [extracellular space] + 3 Na+ [extracellular space] <-> Phosphate [cytosol] + 3 Na+ [cytosol]. phosphate transport in/out via three Na+ symporter (EC 2.A.58.-.-), encoded by MDA3822276.1.
- 0.5 O2 [cytosol] + 2 H+ [cytosol] + Menaquinol 8 [cytosol] -> H2O [cytosol] + 2 H+ [extracellular space] + Menaquinone 8 [cytosol]. cytochrome oxidase bd (menaquinol-8: 2 protons) (periplasm), encoded by MDA3821933.1 or MDA3823630.1 or MDA3822668.1 or MDA3823629.1.
- gly-pro-L [extracellular space] + H2O [cytosol] + ATP [cytosol] -> ADP [cytosol] + Phosphate [cytosol] + H+ [cytosol] + gly-pro-L [cytosol]. Dipeptide transport via ABC system (gly-pro-L) (EC 3.A.1.5.-), encoded by MDA3822287.1.
- Sulfate [extracellular space] + H+ [extracellular space] <-> Sulfate [cytosol] + H+ [cytosol]. sulfate transport in via proton symport (EC 2.A.53.-.-), encoded by MDA3821698.1.
- Gly-Leu [extracellular space] + H2O [cytosol] + ATP [cytosol] -> ADP [cytosol] + Phosphate [cytosol] + H+ [cytosol] + Gly-Leu [cytosol]. Gly-Leu ABC transporters (EC 3.A.1.5.-), encoded by MDA3822287.1.
- L-Isoleucine [extracellular space] + H2O [cytosol] + ATP [cytosol] -> ADP [cytosol] + Phosphate [cytosol] + H+ [cytosol] + L-Isoleucine [cytosol]. nonpolar-amino-acid-transporting ATPase (EC 3.6.3.22), encoded by MDA3822738.1.
- BIOT [extracellular space] + H2O [cytosol] + ATP [cytosol] -> BIOT [cytosol] + ADP [cytosol] + Phosphate [cytosol] + H+ [cytosol]. Biotin ABC transporter, encoded by MDA3821453.1.
- H+ [extracellular space] + K+ [cytosol] <-> H+ [cytosol] + K+ [extracellular space]. potassium transport out via proton antiport (EC 2.A.37.-.-), encoded by MDA3824057.1 or MDA3824306.1.
- Vitamin B12 [extracellular space] + H2O [cytosol] + ATP [cytosol] -> Vitamin B12 [cytosol] + ADP [cytosol] + Phosphate [cytosol] + H+ [cytosol]. Vitamin ABC transport, encoded by MDA3821552.1 or MDA3821551.1 or MDA3821600.1.
- gly-glu-L [extracellular space] + H2O [cytosol] + ATP [cytosol] -> ADP [cytosol] + Phosphate [cytosol] + H+ [cytosol] + gly-glu-L [cytosol]. Dipeptide transport via ABC system (gly-glu), encoded by MDA3822287.1.
- Ala-Gln [extracellular space] + H2O [cytosol] + ATP [cytosol] -> ADP [cytosol] + Phosphate [cytosol] + H+ [cytosol] + Ala-Gln [cytosol]. oligopeptide-transporting ATPase (EC 3.6.3.23, 3.A.1.5.-), encoded by MDA3822287.1.
- met-L-ala-L [extracellular space] + H2O [cytosol] + ATP [cytosol] -> ADP [cytosol] + Phosphate [cytosol] + H+ [cytosol] + met-L-ala-L [cytosol]. Dipeptide transport via ABC system (met-ala) (EC 3.A.1.5.-), encoded by MDA3822287.1.
- L-Valine [extracellular space] + H2O [cytosol] + ATP [cytosol] -> ADP [cytosol] + Phosphate [cytosol] + H+ [cytosol] + L-Valine [cytosol]. nonpolar-amino-acid-transporting ATPase (EC 3.6.3.22), encoded by MDA3822738.1.
- gly-asn-L [extracellular space] + H2O [cytosol] + ATP [cytosol] -> gly-asn-L [cytosol] + ADP [cytosol] + Phosphate [cytosol] + H+ [cytosol]. Dipeptide transport via ABC system (gly-asn) (EC 3.A.1.5.-), encoded by MDA3822287.1.
- K+ [extracellular space] <-> K+ [cytosol]. Potassium uptake (EC 1.A.1.-.-), encoded by MDA3821119.1 or MDA3823066.1.
- Ala-His [extracellular space] + H2O [cytosol] + ATP [cytosol] -> ADP [cytosol] + Phosphate [cytosol] + H+ [cytosol] + Ala-His [cytosol]. oligopeptide-transporting ATPase (EC 3.6.3.23, 3.A.1.5.-), encoded by MDA3822287.1.
- L-Rhamnose [extracellular space] + H+ [extracellular space] <-> H+ [cytosol] + L-Rhamnose [cytosol]. L-rhamnose transport via proton symport, encoded by MDA3823021.1.
- Calomide [extracellular space] + H2O [cytosol] + ATP [cytosol] -> ADP [cytosol] + Phosphate [cytosol] + H+ [cytosol] + Calomide [cytosol]. Adenosylcobalamin transport via ABC system (periplasm) (EC 3.6.3.33), encoded by MDA3821600.1 or MDA3821551.1 or MDA3821552.1.
- Ala-Ala [extracellular space] + H2O [cytosol] + ATP [cytosol] -> ADP [cytosol] + Phosphate [cytosol] + H+ [cytosol] + Ala-Ala [cytosol]. D-alanyl-D-alanine (DalaDala) transport via ABC system (periplasm) (EC 3.6.3.23), encoded by MDA3823006.1.
- Oxalate [extracellular space] + Formate [cytosol] <-> Formate [extracellular space] + Oxalate [cytosol]. TRANS-RXN-213.ce, encoded by MDA3821855.1.
- H2O [cytosol] -> H2O [extracellular space]. H2Ot5, no gene assigned.
- Mg [extracellular space] + H2O [cytosol] + ATP [cytosol] -> Mg [cytosol] + ADP [cytosol] + Phosphate [cytosol] + H+ [cytosol]. Mg2+-importing ATPase (EC 3.6.3.2, 7.2.2.m), no gene assigned.
- fe3 [extracellular space] + H2O [cytosol] + ATP [cytosol] -> fe3 [cytosol] + ADP [cytosol] + Phosphate [cytosol] + H+ [cytosol]. ATP phosphohydrolase (ferric-ion-transporting) (EC 3.6.3.30, 7.2.2.e), no gene assigned.
- O2 [extracellular space] <-> O2 [cytosol]. O2 transport via diffusion, no gene assigned.
- CO2 [extracellular space] <-> CO2 [cytosol]. CO2 transporter via diffusion, no gene assigned.
- CoA [extracellular space] -> CoA [cytosol]. CoA transporter, no gene assigned.
- Ca2+ [extracellular space] + H+ [cytosol] -> Ca2+ [cytosol] + H+ [extracellular space]. calcium transport in/out via proton antiporter (EC 2.A.19.-.-), no gene assigned.
- H2O [cytosol] + ATP [cytosol] + Cu2+ [extracellular space] -> ADP [cytosol] + Phosphate [cytosol] + Cu2+ [cytosol] + H+ [cytosol]. Copper transport via ABC system, no gene assigned.
- H+ [extracellular space] + Thiamine phosphate [extracellular space] -> H+ [cytosol] + Thiamine phosphate [cytosol]. Trimetaphosphate transport in via proton symport, no gene assigned.
- ddca [extracellular space] -> ddca [cytosol]. Fatty acid (dodecanoate) transport via facilitated irreversible diffusion (extracellular to periplasm), no gene assigned.
- 7-8-Diaminononanoate [cytosol] + H+ [cytosol] -> H+ [extracellular space] + 7-8-Diaminononanoate [extracellular space]. Transport of 7,8-diaminononanoate, extracellular, no gene assigned.
- H2O [cytosol] + ATP [cytosol] + Heme [extracellular space] -> ADP [cytosol] + Phosphate [cytosol] + Heme [cytosol] + H+ [cytosol]. Heme transport via ABC system, no gene assigned.
- L-Tryptophan [extracellular space] + H+ [extracellular space] -> L-Tryptophan [cytosol] + H+ [cytosol]. L-tryptophan transport in via proton symport (EC 2.A.3.1.-), no gene assigned.
- H+ [extracellular space] + Myristic acid [extracellular space] -> H+ [cytosol] + Myristic acid [cytosol]. Tetradecanoate transport via proton symport, no gene assigned.
- Mn2+ [extracellular space] + H+ [extracellular space] -> Mn2+ [cytosol] + H+ [cytosol]. manganese transport in via proton symport (EC 2.A.55.-.-), no gene assigned.
- Co2+ [extracellular space] -> Co2+ [cytosol]. cobalt (Co+2) transport via diffusion (extracellular to periplasm), no gene assigned.
- H+ [extracellular space] + 8-Amino-7-oxononanoate [extracellular space] -> H+ [cytosol] + 8-Amino-7-oxononanoate [cytosol]. Transport of 8-amino-7-oxononanoate, extracellular, no gene assigned.
- H+ [extracellular space] + Folate [extracellular space] -> H+ [cytosol] + Folate [cytosol]. folate transport via proton simport, no gene assigned.
- 1,2-Diacyl-sn-glycerol dioctadecanoyl [extracellular space] -> 1,2-Diacyl-sn-glycerol dioctadecanoyl [cytosol]. 1,2 diacylglycerol transport via flipping (periplasm to cytoplasm, n-C18:0), no gene assigned.
- 2 H+ [cytosol] + Mg [extracellular space] -> 2 H+ [extracellular space] + Mg [cytosol]. magnesium (Mg+2) transport in/out via proton antiport (periplasm), no gene assigned.
- H+ [cytosol] + fe3 [extracellular space] -> H+ [extracellular space] + fe3 [cytosol]. TRANS-RXNBWI-115525, no gene assigned.
- Cl- [cytosol] <-> Cl- [extracellular space]. chloride (Cl-1) transport via diffusion (extracellular to periplasm), encoded by MDA3823207.1 or MDA3823207.1.
- H+ [cytosol] + 2 Cl- [extracellular space] -> H+ [extracellular space] + 2 Cl- [cytosol]. Chloride/proton antiport, no gene assigned.
- D-Ribose [extracellular space] + H2O [cytosol] + ATP [cytosol] -> ADP [cytosol] + Phosphate [cytosol] + H+ [cytosol] + D-Ribose [cytosol]. monosaccharide-transporting ATPase (EC 3.6.3.17), encoded by MDA3821134.1.
- H2O [cytosol] + ATP [cytosol] + D-Ribose [cytosol] -> ADP [cytosol] + Phosphate [cytosol] + H+ [cytosol] + D-Ribose [extracellular space]. D-ribose transport out via ABC system (EC 3.A.1.2.-), encoded by MDA3821134.1.